iRH830_blood.smbl (St659/SodalisFBAEvolution): Histidine metabolism
Organism: an organism or community that the file does not name
10 reactions.
The model file names no subsystems; reactions are grouped by the subsystem or pathway that their identifiers have in BiGG, VMH, KEGG or MetaCyc, so a group may be only a fragment of its pathway.

1. Phosphoribosylpyrophosphate synthetase, EC 2.7.6.1
   ATP C10H12N5O13P3 + Alpha-D-Ribose 5-phosphate ⇌ AMP C10H12N5O7P + H+ + 5-Phospho-alpha-D-ribose 1-diphosphate  (cytosol)

2. ATP phosphoribosyltransferase, EC 2.4.2.17
   ATP C10H12N5O13P3 + 5-Phospho-alpha-D-ribose 1-diphosphate → Diphosphate + 1-(5-Phosphoribosyl)-ATP  (cytosol)

3. Phosphoribosyl-ATP pyrophosphatase, EC 3.6.1.31
   H2O + 1-(5-Phosphoribosyl)-ATP → H+ + Diphosphate + 1-(5-Phosphoribosyl)-AMP  (cytosol)

4. Phosphoribosyl-AMP cyclohydrolase, EC 3.5.4.19
   H2O + 1-(5-Phosphoribosyl)-AMP → 1-(5-Phosphoribosyl)-5-[(5-phosphoribosylamino)methylideneamino]imidazole-4-carboxamide  (cytosol)

5. 1-(5-phosphoribosyl)-5-[(5-phosphoribosylamino)methylideneamino)imidazole-4-carboxamide isomerase, EC 5.3.1.16
   1-(5-Phosphoribosyl)-5-[(5-phosphoribosylamino)methylideneamino]imidazole-4-carboxamide → 5-[(5-phospho-1-deoxyribulos-1-ylamino)methylideneamino]-1-(5-phosphoribosyl)imidazole-4-carboxamide  (cytosol)

6. Imidazole-glycerol-3-phosphate synthase, EC 2.4.2.-, 4.1.3.-, 4.3.2.
   L-Glutamine + 5-[(5-phospho-1-deoxyribulos-1-ylamino)methylideneamino]-1-(5-phosphoribosyl)imidazole-4-carboxamide → 5-Amino-1-(5-Phospho-D-ribosyl)imidazole-4-carboxamide + D-erythro-1-(Imidazol-4-yl)glycerol 3-phosphate + L-Glutamate + H+  (cytosol)

7. Imidazoleglycerol-phosphate dehydratase, EC 4.2.1.19
   D-erythro-1-(Imidazol-4-yl)glycerol 3-phosphate → H2O + 3-(Imidazol-4-yl)-2-oxopropyl phosphate  (cytosol)

8. Histidinol-phosphate transaminase, EC 2.6.1.9
   L-Glutamate + 3-(Imidazol-4-yl)-2-oxopropyl phosphate → 2-Oxoglutarate + L-Histidinol phosphate  (cytosol)

9. Histidinol-phosphatase, EC 3.1.3.15
   H2O + L-Histidinol phosphate → L-Histidinol + Phosphate  (cytosol)

10. Histidinol dehydrogenase, EC 1.1.1.23
   H2O + L-Histidinol + 2 NAD+ → 3 H+ + L-Histidine + 2 NADH  (cytosol)